Glycerophospholipid metabolism in Escherichia coli str. K-12 substr. MG1655 (part 2 of 2)
Subsystem of eciML1515-bayesian (HanhanXioyoge/ECOMAP), a genome-scale metabolic model of Escherichia coli str. K-12 substr. MG1655. It holds 227 reactions and 23 genes.
The model file names no subsystems; reactions are grouped by the subsystem or pathway that their identifiers have in BiGG, VMH, KEGG or MetaCyc, so a group may be only a fragment of its pathway.

123. Phospholipase A1 (phosphatidate, n-C12:0) (periplasm) (PLIPA1A120pp), EC 3.1.1.32
   H2O [periplasm] + 1,2-didodecanoyl-sn-glycerol 3-phosphate [periplasm] + 0.109666 prot_P0A921 [cytosol] -> 2-dodecanoyl-sn-glycerol 3-phosphate [periplasm] + Dodecanoate (n-C12:0) [periplasm]
   Genes: pldA [b3821]

124. Phospholipase A2 (phosphatidate, n-C12:0) (periplasm) (PLIPA2A120pp), EC 3.1.1.4
   H2O [periplasm] + 1,2-didodecanoyl-sn-glycerol 3-phosphate [periplasm] + 0.0492617 prot_P0A921 [cytosol] -> 1-dodecanoyl-sn-glycerol 3-phosphate [periplasm] + Dodecanoate (n-C12:0) [periplasm] + H+ [periplasm]
   Genes: pldA [b3821]

125. Lysophospholipase L1 (2-acylglycerophosphotidate, n-C12:0) (periplasm) (LPLIPAL1A120pp), EC 3.1.1.5
   1-dodecanoyl-sn-glycerol 3-phosphate [periplasm] + H2O [periplasm] + 0.424131 prot_P0ADA1 [cytosol] -> Dodecanoate (n-C12:0) [periplasm] + Glycerol 3-phosphate [periplasm] + H+ [periplasm]
   Genes: tesA [b0494]

126. Phospholipase A1 (phosphatidylglycerol, n-C12:0) (periplasm) (PLIPA1G120pp)
   H2O [periplasm] + Phosphatidylglycerol (didodecanoyl, n-C12:0) [periplasm] + 0.109666 prot_P0A921 [cytosol] -> 2-Acyl-sn-glycero-3-phosphoglycerol (n-C12:0) [periplasm] + Dodecanoate (n-C12:0) [periplasm] + H+ [periplasm]
   Genes: pldA [b3821]

127. Phospholipase A2 (phosphatidylglycerol, n-C12:0) (periplasm) (PLIPA2G120pp)
   H2O [periplasm] + Phosphatidylglycerol (didodecanoyl, n-C12:0) [periplasm] + 0.109666 prot_P0A921 [cytosol] -> 1-Acyl-sn-glycero-3-phosphoglycerol (n-C12:0) [periplasm] + Dodecanoate (n-C12:0) [periplasm] + H+ [periplasm]
   Genes: pldA [b3821]

128. Lysophospholipase L1 (2-acylglycerophosphoglycerol, n-C12:0) (periplasm) (LPLIPAL1G120pp)
   1-Acyl-sn-glycero-3-phosphoglycerol (n-C12:0) [periplasm] + H2O [periplasm] + 1.0645 prot_P0ADA1 [cytosol] -> Dodecanoate (n-C12:0) [periplasm] + Glycerophosphoglycerol [periplasm] + H+ [periplasm]
   Genes: tesA [b0494]

129. Glycerophosphodiester phosphodiesterase (Glycerophosphoglycerol) (GPDDA4pp), EC 3.1.4.46
   Glycerophosphoglycerol [periplasm] + H2O [periplasm] + 3.43796 prot_P09394 [cytosol] -> Glycerol 3-phosphate [periplasm] + Glycerol [periplasm] + H+ [periplasm]
   Genes: glpQ [b2239]

130. Cardiolipin hydrolase (periplasm, n-C14:0) (CLPNH140pp)
   Cardiolipin (tetratetradecanoyl, n-C14:0) + H2O -> H+ + 1,2-ditetradecanoyl-sn-glycerol 3-phosphate + Phosphatidylglycerol (ditetradecanoyl, n-C14:0)  (periplasm)

131. Phosphatidate phosphatase (periplasmic, n-C14:0) (PAPA140pp)
   H2O [periplasm] + 1,2-ditetradecanoyl-sn-glycerol 3-phosphate [periplasm] + 0.429613 prot_P0A924 [cytosol] -> 1,2-Diacyl-sn-glycerol (ditetradecanoyl, n-C14:0) [periplasm] + Phosphate [periplasm]
   Genes: pgpB [b1278]

132. Phospholipase A1 (phosphatidate, n-C14:0) (periplasm) (PLIPA1A140pp), EC 3.1.1.32
   H2O [periplasm] + 1,2-ditetradecanoyl-sn-glycerol 3-phosphate [periplasm] + 0.109666 prot_P0A921 [cytosol] -> 2-tetradecanoyl-sn-glycerol 3-phosphate [periplasm] + Tetradecanoate (n-C14:0) [periplasm]
   Genes: pldA [b3821]

133. Phospholipase A2 (phosphatidate, n-C14:0) (periplasm) (PLIPA2A140pp), EC 3.1.1.4
   H2O [periplasm] + 1,2-ditetradecanoyl-sn-glycerol 3-phosphate [periplasm] + 0.0492617 prot_P0A921 [cytosol] -> 1-tetradecanoyl-sn-glycerol 3-phosphate [periplasm] + H+ [periplasm] + Tetradecanoate (n-C14:0) [periplasm]
   Genes: pldA [b3821]

134. Lysophospholipase L1 (2-acylglycerophosphotidate, n-C14:0) (periplasm) (LPLIPAL1A140pp), EC 3.1.1.5
   1-tetradecanoyl-sn-glycerol 3-phosphate [periplasm] + H2O [periplasm] + 0.424131 prot_P0ADA1 [cytosol] -> Glycerol 3-phosphate [periplasm] + H+ [periplasm] + Tetradecanoate (n-C14:0) [periplasm]
   Genes: tesA [b0494]

135. Phospholipase A1 (phosphatidylglycerol, n-C14:0) (periplasm) (PLIPA1G140pp)
   H2O [periplasm] + Phosphatidylglycerol (ditetradecanoyl, n-C14:0) [periplasm] + 0.109666 prot_P0A921 [cytosol] -> 2-Acyl-sn-glycero-3-phosphoglycerol (n-C14:0) [periplasm] + H+ [periplasm] + Tetradecanoate (n-C14:0) [periplasm]
   Genes: pldA [b3821]

136. Phospholipase A2 (phosphatidylglycerol, n-C14:0) (periplasm) (PLIPA2G140pp)
   H2O [periplasm] + Phosphatidylglycerol (ditetradecanoyl, n-C14:0) [periplasm] + 0.109666 prot_P0A921 [cytosol] -> 1-Acyl-sn-glycero-3-phosphoglycerol (n-C14:0) [periplasm] + H+ [periplasm] + Tetradecanoate (n-C14:0) [periplasm]
   Genes: pldA [b3821]

137. Lysophospholipase L1 (2-acylglycerophosphoglycerol, n-C14:0) (periplasm) (LPLIPAL1G140pp)
   1-Acyl-sn-glycero-3-phosphoglycerol (n-C14:0) [periplasm] + H2O [periplasm] + 1.21143 prot_P0ADA1 [cytosol] -> Glycerophosphoglycerol [periplasm] + H+ [periplasm] + Tetradecanoate (n-C14:0) [periplasm]
   Genes: tesA [b0494]

138. Cardiolipin hydrolase (periplasm, n-C14:1) (CLPNH141pp)
   Cardiolipin (tetratetradec-7-enoyl, n-C14:1) + H2O -> H+ + 1,2-ditetradec-7-enoyl-sn-glycerol 3-phosphate + Phosphatidylglycerol (ditetradec-7-enoyl, n-C14:1)  (periplasm)

139. Phosphatidate phosphatase (periplasmic, n-C14:1) (PAPA141pp)
   H2O [periplasm] + 1,2-ditetradec-7-enoyl-sn-glycerol 3-phosphate [periplasm] + 0.353737 prot_P0A924 [cytosol] -> 1,2-Diacyl-sn-glycerol (ditetradec-7-enoyl, n-C14:1) [periplasm] + Phosphate [periplasm]
   Genes: pgpB [b1278]

140. Phospholipase A1 (phosphatidate, n-C14:1) (periplasm) (PLIPA1A141pp), EC 3.1.1.32
   H2O [periplasm] + 1,2-ditetradec-7-enoyl-sn-glycerol 3-phosphate [periplasm] + 0.109666 prot_P0A921 [cytosol] -> 2-tetradec-7-enoyl-sn-glycerol 3-phosphate [periplasm] + Tetradecenoate (n-C14:1) [periplasm]
   Genes: pldA [b3821]

141. Phospholipase A2 (phosphatidate, n-C14:1) (periplasm) (PLIPA2A141pp), EC 3.1.1.4
   H2O [periplasm] + 1,2-ditetradec-7-enoyl-sn-glycerol 3-phosphate [periplasm] + 0.0492617 prot_P0A921 [cytosol] -> 1-tetradec-7-enoyl-sn-glycerol 3-phosphate [periplasm] + H+ [periplasm] + Tetradecenoate (n-C14:1) [periplasm]
   Genes: pldA [b3821]

142. Lysophospholipase L1 (2-acylglycerophosphotidate, n-C14:1) (periplasm) (LPLIPAL1A141pp), EC 3.1.1.5
   1-tetradec-7-enoyl-sn-glycerol 3-phosphate [periplasm] + H2O [periplasm] + 0.424131 prot_P0ADA1 [cytosol] -> Glycerol 3-phosphate [periplasm] + H+ [periplasm] + Tetradecenoate (n-C14:1) [periplasm]
   Genes: tesA [b0494]

143. Phospholipase A1 (phosphatidylglycerol, n-C14:1) (periplasm) (PLIPA1G141pp)
   H2O [periplasm] + Phosphatidylglycerol (ditetradec-7-enoyl, n-C14:1) [periplasm] + 0.109666 prot_P0A921 [cytosol] -> 2-Acyl-sn-glycero-3-phosphoglycerol (n-C14:1) [periplasm] + H+ [periplasm] + Tetradecenoate (n-C14:1) [periplasm]
   Genes: pldA [b3821]

144. Phospholipase A2 (phosphatidylglycerol, n-C14:1) (periplasm) (PLIPA2G141pp)
   H2O [periplasm] + Phosphatidylglycerol (ditetradec-7-enoyl, n-C14:1) [periplasm] + 0.109666 prot_P0A921 [cytosol] -> 1-Acyl-sn-glycero-3-phosphoglycerol (n-C14:1) [periplasm] + H+ [periplasm] + Tetradecenoate (n-C14:1) [periplasm]
   Genes: pldA [b3821]

145. Lysophospholipase L1 (2-acylglycerophosphoglycerol, n-C14:1) (periplasm) (LPLIPAL1G141pp)
   1-Acyl-sn-glycero-3-phosphoglycerol (n-C14:1) [periplasm] + H2O [periplasm] + 0.712847 prot_P0ADA1 [cytosol] -> Glycerophosphoglycerol [periplasm] + H+ [periplasm] + Tetradecenoate (n-C14:1) [periplasm]
   Genes: tesA [b0494]

146. Cardiolipin hydrolase (periplasm, n-C16:0) (CLPNH160pp)
   Cardiolipin (tetrahexadecanoyl, n-C16:0) + H2O -> H+ + 1,2-dihexadecanoyl-sn-glycerol 3-phosphate + Phosphatidylglycerol (dihexadecanoyl, n-C16:0)  (periplasm)

147. Phosphatidate phosphatase (periplasmic, n-C16:0) (PAPA160pp), EC 3.1.3.4
   H2O [periplasm] + 1,2-dihexadecanoyl-sn-glycerol 3-phosphate [periplasm] + 0.0227723 prot_P0A924 [cytosol] -> 1,2-Diacyl-sn-glycerol (dihexadecanoyl, n-C16:0) [periplasm] + Phosphate [periplasm]
   Genes: pgpB [b1278]

148. Phospholipase A1 (phosphatidate, n-C16:0) (periplasm) (PLIPA1A160pp), EC 3.1.1.32
   H2O [periplasm] + 1,2-dihexadecanoyl-sn-glycerol 3-phosphate [periplasm] + 0.109666 prot_P0A921 [cytosol] -> 2-hexadecanoyl-sn-glycerol 3-phosphate [periplasm] + Hexadecanoate (n-C16:0) [periplasm]
   Genes: pldA [b3821]

149. Phospholipase A2 (phosphatidate, n-C16:0) (periplasm) (PLIPA2A160pp), EC 3.1.1.4
   H2O [periplasm] + 1,2-dihexadecanoyl-sn-glycerol 3-phosphate [periplasm] + 0.0492617 prot_P0A921 [cytosol] -> 1-hexadecanoyl-sn-glycerol 3-phosphate [periplasm] + H+ [periplasm] + Hexadecanoate (n-C16:0) [periplasm]
   Genes: pldA [b3821]

150. Lysophospholipase L1 (2-acylglycerophosphotidate, n-C16:0) (periplasm) (LPLIPAL1A160pp), EC 3.1.1.5
   1-hexadecanoyl-sn-glycerol 3-phosphate [periplasm] + H2O [periplasm] + 0.424131 prot_P0ADA1 [cytosol] -> Glycerol 3-phosphate [periplasm] + H+ [periplasm] + Hexadecanoate (n-C16:0) [periplasm]
   Genes: tesA [b0494]

151. Apolipoprotein N-acyltransferase (phosphatidylglycerol, periplasm) (ALPATG160pp)
   Applipoprotein [periplasm] + Phosphatidylglycerol (dihexadecanoyl, n-C16:0) [periplasm] + 3.19661 prot_P23930 [cytosol] + 0.466221 prot_P69776 [cytosol] -> 2-Acyl-sn-glycero-3-phosphoglycerol (n-C16:0) [periplasm] + Lipoprotein [periplasm]
   Genes: lpp [b1677] and lnt [b0657]

152. Phospholipase A1 (phosphatidylglycerol, n-C16:0) (periplasm) (PLIPA1G160pp)
   H2O [periplasm] + Phosphatidylglycerol (dihexadecanoyl, n-C16:0) [periplasm] + 0.109666 prot_P0A921 [cytosol] -> 2-Acyl-sn-glycero-3-phosphoglycerol (n-C16:0) [periplasm] + H+ [periplasm] + Hexadecanoate (n-C16:0) [periplasm]
   Genes: pldA [b3821]

153. Phospholipase A2 (phosphatidylglycerol, n-C16:0) (periplasm) (PLIPA2G160pp)
   H2O [periplasm] + Phosphatidylglycerol (dihexadecanoyl, n-C16:0) [periplasm] + 0.109666 prot_P0A921 [cytosol] -> 1-Acyl-sn-glycero-3-phosphoglycerol (n-C16:0) [periplasm] + H+ [periplasm] + Hexadecanoate (n-C16:0) [periplasm]
   Genes: pldA [b3821]

154. Lysophospholipase L1 (2-acylglycerophosphoglycerol, n-C16:0) (periplasm) (LPLIPAL1G160pp)
   1-Acyl-sn-glycero-3-phosphoglycerol (n-C16:0) [periplasm] + H2O [periplasm] + 1.2721 prot_P0ADA1 [cytosol] -> Glycerophosphoglycerol [periplasm] + H+ [periplasm] + Hexadecanoate (n-C16:0) [periplasm]
   Genes: tesA [b0494]

155. Cardiolipin hydrolase (periplasm, n-C16:1) (CLPNH161pp)
   Cardiolipin (tetrahexadec-9-enoyl, n-C16:1) + H2O -> H+ + 1,2-dihexadec-9-enoyl-sn-glycerol 3-phosphate + Phosphatidylglycerol (dihexadec-9-enoyl, n-C16:1)  (periplasm)

156. Phosphatidate phosphatase (periplasmic, n-C16:1) (PAPA161pp)
   H2O [periplasm] + 1,2-dihexadec-9-enoyl-sn-glycerol 3-phosphate [periplasm] + 0.383674 prot_P0A924 [cytosol] -> 1,2-Diacyl-sn-glycerol (dihexadec-9-enoyl, n-C16:1) [periplasm] + Phosphate [periplasm]
   Genes: pgpB [b1278]

157. Phospholipase A1 (phosphatidate, n-C16:1) (periplasm) (PLIPA1A161pp)
   H2O [periplasm] + 1,2-dihexadec-9-enoyl-sn-glycerol 3-phosphate [periplasm] + 0.109666 prot_P0A921 [cytosol] -> 2-hexadec-9-enoyl-sn-glycerol 3-phosphate [periplasm] + Hexadecenoate (n-C16:1) [periplasm]
   Genes: pldA [b3821]

158. Phospholipase A2 (phosphatidate, n-C16:1) (periplasm) (PLIPA2A161pp)
   H2O [periplasm] + 1,2-dihexadec-9-enoyl-sn-glycerol 3-phosphate [periplasm] + 0.109666 prot_P0A921 [cytosol] -> 1-hexadec-9-enoyl-sn-glycerol 3-phosphate [periplasm] + H+ [periplasm] + Hexadecenoate (n-C16:1) [periplasm]
   Genes: pldA [b3821]

159. Lysophospholipase L1 (2-acylglycerophosphotidate, n-C16:1) (periplasm) (LPLIPAL1A161pp)
   1-hexadec-9-enoyl-sn-glycerol 3-phosphate [periplasm] + H2O [periplasm] + 0.000580678 prot_P0ADA1 [cytosol] -> Glycerol 3-phosphate [periplasm] + H+ [periplasm] + Hexadecenoate (n-C16:1) [periplasm]
   Genes: tesA [b0494]

160. Phospholipase A1 (phosphatidylglycerol, n-C16:1) (periplasm) (PLIPA1G161pp)
   H2O [periplasm] + Phosphatidylglycerol (dihexadec-9-enoyl, n-C16:1) [periplasm] + 0.109666 prot_P0A921 [cytosol] -> 2-Acyl-sn-glycero-3-phosphoglycerol (n-C16:1) [periplasm] + H+ [periplasm] + Hexadecenoate (n-C16:1) [periplasm]
   Genes: pldA [b3821]

161. Phospholipase A2 (phosphatidylglycerol, n-C16:1) (periplasm) (PLIPA2G161pp)
   H2O [periplasm] + Phosphatidylglycerol (dihexadec-9-enoyl, n-C16:1) [periplasm] + 0.109666 prot_P0A921 [cytosol] -> 1-Acyl-sn-glycero-3-phosphoglycerol (n-C16:1) [periplasm] + H+ [periplasm] + Hexadecenoate (n-C16:1) [periplasm]
   Genes: pldA [b3821]

162. Lysophospholipase L1 (2-acylglycerophosphoglycerol, n-C16:1) (periplasm) (LPLIPAL1G161pp)
   1-Acyl-sn-glycero-3-phosphoglycerol (n-C16:1) [periplasm] + H2O [periplasm] + 0.773945 prot_P0ADA1 [cytosol] -> Glycerophosphoglycerol [periplasm] + H+ [periplasm] + Hexadecenoate (n-C16:1) [periplasm]
   Genes: tesA [b0494]

163. Cardiolipin hydrolase (periplasm, n-C18:0) (CLPNH180pp)
   Cardiolipin (tetraoctadecanoyl, n-C18:0) + H2O -> H+ + 1,2-dioctadecanoyl-sn-glycerol 3-phosphate + Phosphatidylglycerol (dioctadecanoyl, n-C18:0)  (periplasm)

164. Phosphatidate phosphatase (periplasmic, n-C18:0) (PAPA180pp)
   H2O [periplasm] + 1,2-dioctadecanoyl-sn-glycerol 3-phosphate [periplasm] + 0.903878 prot_P0A924 [cytosol] -> 1,2-Diacyl-sn-glycerol (dioctadecanoyl, n-C18:0) [periplasm] + Phosphate [periplasm]
   Genes: pgpB [b1278]

165. Phospholipase A1 (phosphatidate, n-C18:0) (periplasm) (PLIPA1A180pp), EC 3.1.1.32
   H2O [periplasm] + 1,2-dioctadecanoyl-sn-glycerol 3-phosphate [periplasm] + 0.109666 prot_P0A921 [cytosol] -> 2-octadecanoyl-sn-glycerol 3-phosphate [periplasm] + Octadecanoate (n-C18:0) [periplasm]
   Genes: pldA [b3821]

166. Phospholipase A2 (phosphatidate, n-C18:0) (periplasm) (PLIPA2A180pp), EC 3.1.1.4
   H2O [periplasm] + 1,2-dioctadecanoyl-sn-glycerol 3-phosphate [periplasm] + 0.0492617 prot_P0A921 [cytosol] -> 1-octadecanoyl-sn-glycerol 3-phosphate [periplasm] + H+ [periplasm] + Octadecanoate (n-C18:0) [periplasm]
   Genes: pldA [b3821]

167. Lysophospholipase L1 (2-acylglycerophosphotidate, n-C18:0) (periplasm) (LPLIPAL1A180pp), EC 3.1.1.5
   1-octadecanoyl-sn-glycerol 3-phosphate [periplasm] + H2O [periplasm] + 0.424131 prot_P0ADA1 [cytosol] -> Glycerol 3-phosphate [periplasm] + H+ [periplasm] + Octadecanoate (n-C18:0) [periplasm]
   Genes: tesA [b0494]

168. Phospholipase A1 (phosphatidylglycerol, n-C18:0) (periplasm) (PLIPA1G180pp)
   H2O [periplasm] + Phosphatidylglycerol (dioctadecanoyl, n-C18:0) [periplasm] + 0.109666 prot_P0A921 [cytosol] -> 2-Acyl-sn-glycero-3-phosphoglycerol (n-C18:0) [periplasm] + H+ [periplasm] + Octadecanoate (n-C18:0) [periplasm]
   Genes: pldA [b3821]

169. Phospholipase A2 (phosphatidylglycerol, n-C18:0) (periplasm) (PLIPA2G180pp)
   H2O [periplasm] + Phosphatidylglycerol (dioctadecanoyl, n-C18:0) [periplasm] + 0.109666 prot_P0A921 [cytosol] -> 1-Acyl-sn-glycero-3-phosphoglycerol (n-C18:0) [periplasm] + H+ [periplasm] + Octadecanoate (n-C18:0) [periplasm]
   Genes: pldA [b3821]

170. Lysophospholipase L1 (2-acylglycerophosphoglycerol, n-C18:0) (periplasm) (LPLIPAL1G180pp)
   1-Acyl-sn-glycero-3-phosphoglycerol (n-C18:0) [periplasm] + H2O [periplasm] + 1.31357 prot_P0ADA1 [cytosol] -> Glycerophosphoglycerol [periplasm] + H+ [periplasm] + Octadecanoate (n-C18:0) [periplasm]
   Genes: tesA [b0494]

171. Cardiolipin hydrolase (periplasm, n-C18:1) (CLPNH181pp)
   Cardiolipin (tetraoctadec-11-enoyl, n-C18:1) + H2O -> H+ + 1,2-dioctadec-11-enoyl-sn-glycerol 3-phosphate + Phosphatidylglycerol (dioctadec-11-enoyl, n-C18:1)  (periplasm)

172. Phosphatidate phosphatase (periplasmic, n-C18:1) (PAPA181pp)
   H2O [periplasm] + 1,2-dioctadec-11-enoyl-sn-glycerol 3-phosphate [periplasm] + 0.411001 prot_P0A924 [cytosol] -> 1,2-Diacyl-sn-glycerol (dioctadec-11-enoyl, n-C18:1) [periplasm] + Phosphate [periplasm]
   Genes: pgpB [b1278]

173. Phospholipase A1 (phosphatidate, n-C18:1) (periplasm) (PLIPA1A181pp)
   H2O [periplasm] + 1,2-dioctadec-11-enoyl-sn-glycerol 3-phosphate [periplasm] + 0.109666 prot_P0A921 [cytosol] -> 2-octadec-11-enoyl-sn-glycerol 3-phosphate [periplasm] + Octadecenoate (n-C18:1) [periplasm]
   Genes: pldA [b3821]

174. Phospholipase A2 (phosphatidate, n-C18:1) (periplasm) (PLIPA2A181pp)
   H2O [periplasm] + 1,2-dioctadec-11-enoyl-sn-glycerol 3-phosphate [periplasm] + 0.109666 prot_P0A921 [cytosol] -> 1-octadec-11-enoyl-sn-glycerol 3-phosphate [periplasm] + H+ [periplasm] + Octadecenoate (n-C18:1) [periplasm]
   Genes: pldA [b3821]

175. Lysophospholipase L1 (2-acylglycerophosphotidate, n-C18:1) (periplasm) (LPLIPAL1A181pp)
   1-octadec-11-enoyl-sn-glycerol 3-phosphate [periplasm] + H2O [periplasm] + 0.000580678 prot_P0ADA1 [cytosol] -> Glycerol 3-phosphate [periplasm] + H+ [periplasm] + Octadecenoate (n-C18:1) [periplasm]
   Genes: tesA [b0494]

176. Phospholipase A1 (phosphatidylglycerol, n-C18:1) (periplasm) (PLIPA1G181pp)
   H2O [periplasm] + Phosphatidylglycerol (dioctadec-11-enoyl, n-C18:1) [periplasm] + 0.109666 prot_P0A921 [cytosol] -> 2-Acyl-sn-glycero-3-phosphoglycerol (n-C18:1) [periplasm] + H+ [periplasm] + Octadecenoate (n-C18:1) [periplasm]
   Genes: pldA [b3821]

177. Phospholipase A2 (phosphatidylglycerol, n-C18:1) (periplasm) (PLIPA2G181pp)
   H2O [periplasm] + Phosphatidylglycerol (dioctadec-11-enoyl, n-C18:1) [periplasm] + 0.109666 prot_P0A921 [cytosol] -> 1-Acyl-sn-glycero-3-phosphoglycerol (n-C18:1) [periplasm] + H+ [periplasm] + Octadecenoate (n-C18:1) [periplasm]
   Genes: pldA [b3821]

178. Lysophospholipase L1 (2-acylglycerophosphoglycerol, n-C18:1) (periplasm) (LPLIPAL1G181pp)
   1-Acyl-sn-glycero-3-phosphoglycerol (n-C18:1) [periplasm] + H2O [periplasm] + 0.900262 prot_P0ADA1 [cytosol] -> Glycerophosphoglycerol [periplasm] + H+ [periplasm] + Octadecenoate (n-C18:1) [periplasm]
   Genes: tesA [b0494]

179. Glycerophosphodiester phosphodiesterase (Glycerophosphocholine) (GPDDA1), EC 3.1.4.46, 3.1.4.2
   Sn-Glycero-3-phosphocholine + H2O + 0.0346086 prot_P10908 -> Choline + Glycerol 3-phosphate + H+  (cytosol)
   Genes: ugpQ [b3449]

180. Glycerophosphodiester phosphodiesterase (Glycerophosphocholine) (GPDDA1pp), EC 3.1.4.46, 3.1.4.2
   Sn-Glycero-3-phosphocholine [periplasm] + H2O [periplasm] + 0.0515694 prot_P09394 [cytosol] -> Choline [periplasm] + Glycerol 3-phosphate [periplasm] + H+ [periplasm]
   Genes: glpQ [b2239]

181. Glycerophosphodiester phosphodiesterase (Glycerophosphoserine) (GPDDA3), EC 3.1.4.46
   Glycerophosphoserine + H2O + 2.71925 prot_P10908 -> Glycerol 3-phosphate + H+ + L-Serine  (cytosol)
   Genes: ugpQ [b3449]

182. Glycerophosphodiester phosphodiesterase (Glycerophosphoserine) (GPDDA3pp), EC 3.1.4.46
   Glycerophosphoserine [periplasm] + H2O [periplasm] + 4.05188 prot_P09394 [cytosol] -> Glycerol 3-phosphate [periplasm] + H+ [periplasm] + L-Serine [periplasm]
   Genes: glpQ [b2239]

183. Glycerophosphodiester phosphodiesterase (Glycerophosphoinositol) (GPDDA5), EC 3.1.4.44
   Sn-Glycero-3-phospho-1-inositol + H2O + 5.21225 prot_P10908 -> Glycerol 3-phosphate + H+ + Myo-Inositol  (cytosol)
   Genes: ugpQ [b3449]

184. Glycerophosphodiester phosphodiesterase (Glycerophosphoinositol) (GPDDA5pp), EC 3.1.4.44
   Sn-Glycero-3-phospho-1-inositol [periplasm] + H2O [periplasm] + 0.157909 prot_P09394 [cytosol] -> Glycerol 3-phosphate [periplasm] + H+ [periplasm] + Myo-Inositol [periplasm]
   Genes: glpQ [b2239]

185. Lysophospholipase L2 (2-acylglycerophosphotidate, n-C12:0) (LPLIPAL2A120), EC 3.1.1.5
   2-dodecanoyl-sn-glycerol 3-phosphate + H2O + 0.699847 prot_P07000 -> Dodecanoate (n-C12:0) + Glycerol 3-phosphate + 2 H+  (cytosol)
   Genes: pldB [b3825]

186. Lysophospholipase L2 (2-acylglycerophosphotidate, n-C14:0) (LPLIPAL2A140), EC 3.1.1.5
   2-tetradecanoyl-sn-glycerol 3-phosphate + H2O + 0.699847 prot_P07000 -> Glycerol 3-phosphate + 2 H+ + Tetradecanoate (n-C14:0)  (cytosol)
   Genes: pldB [b3825]

187. Lysophospholipase L2 (2-acylglycerophosphotidate, n-C14:1) (LPLIPAL2A141), EC 3.1.1.5
   2-tetradec-7-enoyl-sn-glycerol 3-phosphate + H2O + 0.699847 prot_P07000 -> Glycerol 3-phosphate + 2 H+ + Tetradecenoate (n-C14:1)  (cytosol)
   Genes: pldB [b3825]

188. Lysophospholipase L2 (2-acylglycerophosphotidate, n-C16:0) (LPLIPAL2A160), EC 3.1.1.5
   2-hexadecanoyl-sn-glycerol 3-phosphate + H2O + 0.699847 prot_P07000 -> Glycerol 3-phosphate + 2 H+ + Hexadecanoate (n-C16:0)  (cytosol)
   Genes: pldB [b3825]

189. Lysophospholipase L2 (2-acylglycerophosphotidate, n-C16:1) (LPLIPAL2A161)
   2-hexadec-9-enoyl-sn-glycerol 3-phosphate + H2O + 0.699847 prot_P07000 -> Glycerol 3-phosphate + 2 H+ + Hexadecenoate (n-C16:1)  (cytosol)
   Genes: pldB [b3825]

190. Lysophospholipase L2 (2-acylglycerophosphotidate, n-C18:0) (LPLIPAL2A180), EC 3.1.1.5
   2-octadecanoyl-sn-glycerol 3-phosphate + H2O + 0.699847 prot_P07000 -> Glycerol 3-phosphate + 2 H+ + Octadecanoate (n-C18:0)  (cytosol)
   Genes: pldB [b3825]

191. Lysophospholipase L2 (2-acylglycerophosphotidate, n-C18:1) (LPLIPAL2A181)
   2-octadec-11-enoyl-sn-glycerol 3-phosphate + H2O + 0.699847 prot_P07000 -> Glycerol 3-phosphate + 2 H+ + Octadecenoate (n-C18:1)  (cytosol)
   Genes: pldB [b3825]

192. Lysophospholipase L2 (2-acylglycerophosphoethanolamine, n-C12:0) (LPLIPAL2E120)
   2-Acyl-sn-glycero-3-phosphoethanolamine (n-C12:0) + H2O + 0.699847 prot_P07000 -> Dodecanoate (n-C12:0) + Sn-Glycero-3-phosphoethanolamine + H+  (cytosol)
   Genes: pldB [b3825]

193. Lysophospholipase L2 (2-acylglycerophosphoethanolamine, n-C14:0) (LPLIPAL2E140)
   2-Acyl-sn-glycero-3-phosphoethanolamine (n-C14:0) + H2O + 0.699847 prot_P07000 -> Sn-Glycero-3-phosphoethanolamine + H+ + Tetradecanoate (n-C14:0)  (cytosol)
   Genes: pldB [b3825]

194. Lysophospholipase L2 (2-acylglycerophosphoethanolamine, n-C14:1) (LPLIPAL2E141)
   2-Acyl-sn-glycero-3-phosphoethanolamine (n-C14:1) + H2O + 0.699847 prot_P07000 -> Sn-Glycero-3-phosphoethanolamine + H+ + Tetradecenoate (n-C14:1)  (cytosol)
   Genes: pldB [b3825]

195. Lysophospholipase L2 (2-acylglycerophosphoethanolamine, n-C16:0) (LPLIPAL2E160), EC 3.1.1.5
   2-Acyl-sn-glycero-3-phosphoethanolamine (n-C16:0) + H2O + 0.699847 prot_P07000 -> Sn-Glycero-3-phosphoethanolamine + H+ + Hexadecanoate (n-C16:0)  (cytosol)
   Genes: pldB [b3825]

196. Lysophospholipase L2 (2-acylglycerophosphoethanolamine, n-C16:1) (LPLIPAL2E161)
   2-Acyl-sn-glycero-3-phosphoethanolamine (n-C16:1) + H2O + 0.699847 prot_P07000 -> Sn-Glycero-3-phosphoethanolamine + H+ + Hexadecenoate (n-C16:1)  (cytosol)
   Genes: pldB [b3825]

197. Lysophospholipase L2 (2-acylglycerophosphoethanolamine, n-C18:0) (LPLIPAL2E180), EC 3.1.1.5
   2-Acyl-sn-glycero-3-phosphoethanolamine (n-C18:0) + H2O + 0.699847 prot_P07000 -> Sn-Glycero-3-phosphoethanolamine + H+ + Octadecanoate (n-C18:0)  (cytosol)
   Genes: pldB [b3825]

198. Lysophospholipase L2 (2-acylglycerophosphoethanolamine, n-C18:1) (LPLIPAL2E181)
   2-Acyl-sn-glycero-3-phosphoethanolamine (n-C18:1) + H2O + 0.699847 prot_P07000 -> Sn-Glycero-3-phosphoethanolamine + H+ + Octadecenoate (n-C18:1)  (cytosol)
   Genes: pldB [b3825]

199. Lysophospholipase L2 (2-acylglycerophosphoglycerol, n-C12:0) (LPLIPAL2G120)
   2-Acyl-sn-glycero-3-phosphoglycerol (n-C12:0) + H2O + 0.699847 prot_P07000 -> Dodecanoate (n-C12:0) + Glycerophosphoglycerol + H+  (cytosol)
   Genes: pldB [b3825]

200. Lysophospholipase L2 (2-acylglycerophosphoglycerol, n-C14:0) (LPLIPAL2G140)
   2-Acyl-sn-glycero-3-phosphoglycerol (n-C14:0) + H2O + 0.699847 prot_P07000 -> Glycerophosphoglycerol + H+ + Tetradecanoate (n-C14:0)  (cytosol)
   Genes: pldB [b3825]

201. Lysophospholipase L2 (2-acylglycerophosphoglycerol, n-C14:1) (LPLIPAL2G141)
   2-Acyl-sn-glycero-3-phosphoglycerol (n-C14:1) + H2O + 0.699847 prot_P07000 -> Glycerophosphoglycerol + H+ + Tetradecenoate (n-C14:1)  (cytosol)
   Genes: pldB [b3825]

202. Lysophospholipase L2 (2-acylglycerophosphoglycerol, n-C16:0) (LPLIPAL2G160)
   2-Acyl-sn-glycero-3-phosphoglycerol (n-C16:0) + H2O + 0.699847 prot_P07000 -> Glycerophosphoglycerol + H+ + Hexadecanoate (n-C16:0)  (cytosol)
   Genes: pldB [b3825]

203. Lysophospholipase L2 (2-acylglycerophosphoglycerol, n-C16:1) (LPLIPAL2G161)
   2-Acyl-sn-glycero-3-phosphoglycerol (n-C16:1) + H2O + 0.699847 prot_P07000 -> Glycerophosphoglycerol + H+ + Hexadecenoate (n-C16:1)  (cytosol)
   Genes: pldB [b3825]

204. Lysophospholipase L2 (2-acylglycerophosphoglycerol, n-C18:0) (LPLIPAL2G180)
   2-Acyl-sn-glycero-3-phosphoglycerol (n-C18:0) + H2O + 0.699847 prot_P07000 -> Glycerophosphoglycerol + H+ + Octadecanoate (n-C18:0)  (cytosol)
   Genes: pldB [b3825]

205. Lysophospholipase L2 (2-acylglycerophosphoglycerol, n-C18:1) (LPLIPAL2G181)
   2-Acyl-sn-glycero-3-phosphoglycerol (n-C18:1) + H2O + 0.699847 prot_P07000 -> Glycerophosphoglycerol + H+ + Octadecenoate (n-C18:1)  (cytosol)
   Genes: pldB [b3825]

206. Phospholipase A1 (phosphatidylethanolamine, n-C12:0) (periplasm) (PLIPA1E120pp)
   H2O [periplasm] + Phosphatidylethanolamine (didodecanoyl, n-C12:0) [periplasm] + 0.109666 prot_P0A921 [cytosol] -> 2-Acyl-sn-glycero-3-phosphoethanolamine (n-C12:0) [periplasm] + Dodecanoate (n-C12:0) [periplasm] + H+ [periplasm]
   Genes: pldA [b3821]

207. Phospholipase A1 (phosphatidylethanolamine, n-C14:0) (periplasm) (PLIPA1E140pp)
   H2O [periplasm] + Phosphatidylethanolamine (ditetradecanoyl, n-C14:0) [periplasm] + 0.109666 prot_P0A921 [cytosol] -> 2-Acyl-sn-glycero-3-phosphoethanolamine (n-C14:0) [periplasm] + H+ [periplasm] + Tetradecanoate (n-C14:0) [periplasm]
   Genes: pldA [b3821]

208. Phospholipase A1 (phosphatidylethanolamine, n-C14:1) (periplasm) (PLIPA1E141pp)
   H2O [periplasm] + Phosphatidylethanolamine (ditetradec-7-enoyl, n-C14:1) [periplasm] + 0.109666 prot_P0A921 [cytosol] -> 2-Acyl-sn-glycero-3-phosphoethanolamine (n-C14:1) [periplasm] + H+ [periplasm] + Tetradecenoate (n-C14:1) [periplasm]
   Genes: pldA [b3821]

209. Phospholipase A1 (phosphatidylethanolamine, n-C16:0) (periplasm) (PLIPA1E160pp), EC 3.1.1.32
   H2O [periplasm] + Phosphatidylethanolamine (dihexadecanoyl, n-C16:0) [periplasm] + 0.109666 prot_P0A921 [cytosol] -> 2-Acyl-sn-glycero-3-phosphoethanolamine (n-C16:0) [periplasm] + H+ [periplasm] + Hexadecanoate (n-C16:0) [periplasm]
   Genes: pldA [b3821]

210. Phospholipase A1 (phosphatidylethanolamine, n-C16:1) (periplasm) (PLIPA1E161pp)
   H2O [periplasm] + Phosphatidylethanolamine (dihexadec-9enoyl, n-C16:1) [periplasm] + 0.109666 prot_P0A921 [cytosol] -> 2-Acyl-sn-glycero-3-phosphoethanolamine (n-C16:1) [periplasm] + H+ [periplasm] + Hexadecenoate (n-C16:1) [periplasm]
   Genes: pldA [b3821]

211. Phospholipase A1 (phosphatidylethanolamine, n-C18:0) (periplasm) (PLIPA1E180pp), EC 3.1.1.32
   H2O [periplasm] + Phosphatidylethanolamine (dioctadecanoyl, n-C18:0) [periplasm] + 0.109666 prot_P0A921 [cytosol] -> 2-Acyl-sn-glycero-3-phosphoethanolamine (n-C18:0) [periplasm] + H+ [periplasm] + Octadecanoate (n-C18:0) [periplasm]
   Genes: pldA [b3821]

212. Phospholipase A1 (phosphatidylethanolamine, n-C18:1) (periplasm) (PLIPA1E181pp)
   H2O [periplasm] + Phosphatidylethanolamine (dioctadec-11-enoyl, n-C18:1) [periplasm] + 0.109666 prot_P0A921 [cytosol] -> 2-Acyl-sn-glycero-3-phosphoethanolamine (n-C18:1) [periplasm] + H+ [periplasm] + Octadecenoate (n-C18:1) [periplasm]
   Genes: pldA [b3821]

213. Phospholipase A2 (phosphatidylethanolamine, n-C12:0) (periplasm) (PLIPA2E120pp)
   H2O [periplasm] + Phosphatidylethanolamine (didodecanoyl, n-C12:0) [periplasm] + 0.109666 prot_P0A921 [cytosol] -> 1-Acyl-sn-glycero-3-phosphoethanolamine (n-C12:0) [periplasm] + Dodecanoate (n-C12:0) [periplasm] + H+ [periplasm]
   Genes: pldA [b3821]

214. Lysophospholipase L1 (2-acylglycerophosphoethanolamine, n-C12:0) (periplasm) (LPLIPAL1E120pp)
   1-Acyl-sn-glycero-3-phosphoethanolamine (n-C12:0) [periplasm] + H2O [periplasm] + 1.03837 prot_P0ADA1 [cytosol] -> Dodecanoate (n-C12:0) [periplasm] + Sn-Glycero-3-phosphoethanolamine [periplasm] + H+ [periplasm]
   Genes: tesA [b0494]

215. Glycerophosphodiester phosphodiesterase (Glycerophosphoethanolamine) (GPDDA2pp), EC 3.1.4.46, 3.1.4.2
   Sn-Glycero-3-phosphoethanolamine [periplasm] + H2O [periplasm] + 0.0515694 prot_P09394 [cytosol] -> Ethanolamine [periplasm] + Glycerol 3-phosphate [periplasm] + H+ [periplasm]
   Genes: glpQ [b2239]

216. Phospholipase A2 (phosphatidylethanolamine, n-C14:0) (periplasm) (PLIPA2E140pp)
   H2O [periplasm] + Phosphatidylethanolamine (ditetradecanoyl, n-C14:0) [periplasm] + 0.109666 prot_P0A921 [cytosol] -> 1-Acyl-sn-glycero-3-phosphoethanolamine (n-C14:0) [periplasm] + H+ [periplasm] + Tetradecanoate (n-C14:0) [periplasm]
   Genes: pldA [b3821]

217. Lysophospholipase L1 (2-acylglycerophosphoethanolamine, n-C14:0) (periplasm) (LPLIPAL1E140pp)
   1-Acyl-sn-glycero-3-phosphoethanolamine (n-C14:0) [periplasm] + H2O [periplasm] + 1.15743 prot_P0ADA1 [cytosol] -> Sn-Glycero-3-phosphoethanolamine [periplasm] + H+ [periplasm] + Tetradecanoate (n-C14:0) [periplasm]
   Genes: tesA [b0494]

218. Phospholipase A2 (phosphatidylethanolamine, n-C14:1) (periplasm) (PLIPA2E141pp)
   H2O [periplasm] + Phosphatidylethanolamine (ditetradec-7-enoyl, n-C14:1) [periplasm] + 0.109666 prot_P0A921 [cytosol] -> 1-Acyl-sn-glycero-3-phosphoethanolamine (n-C14:1) [periplasm] + H+ [periplasm] + Tetradecenoate (n-C14:1) [periplasm]
   Genes: pldA [b3821]

219. Lysophospholipase L1 (2-acylglycerophosphoethanolamine, n-C14:1) (periplasm) (LPLIPAL1E141pp)
   1-Acyl-sn-glycero-3-phosphoethanolamine (n-C14:1) [periplasm] + H2O [periplasm] + 0.752778 prot_P0ADA1 [cytosol] -> Sn-Glycero-3-phosphoethanolamine [periplasm] + H+ [periplasm] + Tetradecenoate (n-C14:1) [periplasm]
   Genes: tesA [b0494]

220. Phospholipase A2 (phosphatidylethanolamine, n-C16:0) (periplasm) (PLIPA2E160pp)
   H2O [periplasm] + Phosphatidylethanolamine (dihexadecanoyl, n-C16:0) [periplasm] + 0.109666 prot_P0A921 [cytosol] -> 1-Acyl-sn-glycero-3-phosphoethanolamine (n-C16:0) [periplasm] + H+ [periplasm] + Hexadecanoate (n-C16:0) [periplasm]
   Genes: pldA [b3821]

221. Lysophospholipase L1 (2-acylglycerophosphoethanolamine, n-C16:0) (periplasm) (LPLIPAL1E160pp)
   1-Acyl-sn-glycero-3-phosphoethanolamine (n-C16:0) [periplasm] + H2O [periplasm] + 1.18203 prot_P0ADA1 [cytosol] -> Sn-Glycero-3-phosphoethanolamine [periplasm] + H+ [periplasm] + Hexadecanoate (n-C16:0) [periplasm]
   Genes: tesA [b0494]

222. Phospholipase A2 (phosphatidylethanolamine, n-C16:1) (periplasm) (PLIPA2E161pp)
   H2O [periplasm] + Phosphatidylethanolamine (dihexadec-9enoyl, n-C16:1) [periplasm] + 0.109666 prot_P0A921 [cytosol] -> 1-Acyl-sn-glycero-3-phosphoethanolamine (n-C16:1) [periplasm] + H+ [periplasm] + Hexadecenoate (n-C16:1) [periplasm]
   Genes: pldA [b3821]

223. Lysophospholipase L1 (2-acylglycerophosphoethanolamine, n-C16:1) (periplasm) (LPLIPAL1E161pp)
   1-Acyl-sn-glycero-3-phosphoethanolamine (n-C16:1) [periplasm] + H2O [periplasm] + 0.939076 prot_P0ADA1 [cytosol] -> Sn-Glycero-3-phosphoethanolamine [periplasm] + H+ [periplasm] + Hexadecenoate (n-C16:1) [periplasm]
   Genes: tesA [b0494]

224. Phospholipase A2 (phosphatidylethanolamine, n-C18:0) (periplasm) (PLIPA2E180pp)
   H2O [periplasm] + Phosphatidylethanolamine (dioctadecanoyl, n-C18:0) [periplasm] + 0.109666 prot_P0A921 [cytosol] -> 1-Acyl-sn-glycero-3-phosphoethanolamine (n-C18:0) [periplasm] + H+ [periplasm] + Octadecanoate (n-C18:0) [periplasm]
   Genes: pldA [b3821]

225. Lysophospholipase L1 (2-acylglycerophosphoethanolamine, n-C18:0) (periplasm) (LPLIPAL1E180pp)
   1-Acyl-sn-glycero-3-phosphoethanolamine (n-C18:0) [periplasm] + H2O [periplasm] + 1.21305 prot_P0ADA1 [cytosol] -> Sn-Glycero-3-phosphoethanolamine [periplasm] + H+ [periplasm] + Octadecanoate (n-C18:0) [periplasm]
   Genes: tesA [b0494]

226. Phospholipase A2 (phosphatidylethanolamine, n-C18:1) (periplasm) (PLIPA2E181pp)
   H2O [periplasm] + Phosphatidylethanolamine (dioctadec-11-enoyl, n-C18:1) [periplasm] + 0.109666 prot_P0A921 [cytosol] -> 1-Acyl-sn-glycero-3-phosphoethanolamine (n-C18:1) [periplasm] + H+ [periplasm] + Octadecenoate (n-C18:1) [periplasm]
   Genes: pldA [b3821]

227. Lysophospholipase L1 (2-acylglycerophosphoethanolamine, n-C18:1) (periplasm) (LPLIPAL1E181pp)
   1-Acyl-sn-glycero-3-phosphoethanolamine (n-C18:1) [periplasm] + H2O [periplasm] + 0.674661 prot_P0ADA1 [cytosol] -> Sn-Glycero-3-phosphoethanolamine [periplasm] + H+ [periplasm] + Octadecenoate (n-C18:1) [periplasm]
   Genes: tesA [b0494]